Lactobacillus plantarum strain Nizo2257 (Tjmoutinho/Lactobacillus): Phenylalanine metabolism
Organism: Lactiplantibacillus plantarum
3 reactions and 4 genes.
The model file names no subsystems; reactions are grouped by the subsystem or pathway that their identifiers have in BiGG, VMH, KEGG or MetaCyc, so a group may be only a fragment of its pathway.

- H2O + H+ + 2-Phenylacetamide ⇌ NH3 + PACT in the cytosol. 2-phenylacetamide amidohydrolase (EC 3.5.1.4), encoded by 1590_._232_._peg_._1982.
- NAD + CoA + Acetaldehyde ⇌ NADH + Acetyl-CoA + H+ in the cytosol. acetaldehyde:NAD+ oxidoreductase (CoA-acetylating) (EC 1.2.1.10), encoded by 1590_._232_._peg_._1553 or 1590_._232_._peg_._2628.
- 2-Oxoglutarate + L-Phenylalanine ⇌ L-Glutamate + Phenylpyruvate in the cytosol. L-Phenylalanine:2-oxoglutarate aminotransferase (EC 2.6.1.1, 2.6.1.5, 2.6.1.57), encoded by 1590_._232_._peg_._22.